AAA027L06_SEED_model (joshamilton/Hamilton_acI_2017): genome-scale metabolic model of an organism or community that the file does not name
File AAA027L06.xml in the GitHub repository joshamilton/Hamilton_acI_2017.

The model has 611 reactions, 761 metabolites and 458 genes. Metabolites by compartment: cytosol_0 663, extracellular_0 98.
The model file names no subsystems; reactions are grouped by the subsystem or pathway that their identifiers have in BiGG, VMH, KEGG or MetaCyc, so a group may be only a fragment of its pathway.

Subsystems (reactions, genes):
- Reactions with no subsystem: 155, 173
- Transport: 56, 59
- Exchange and demand reactions: 49, 0
- Purine metabolism: 32, 14
- Pyrimidine metabolism: 26, 25
- Phenylalanine, tyrosine and tryptophan biosynthesis: 16, 15
- Glycine, serine and threonine metabolism: 15, 18
- Glycolysis / Gluconeogenesis: 14, 23
- Arginine and proline metabolism: 14, 13
- Cysteine and methionine metabolism: 13, 12
- Alanine, aspartate and glutamate metabolism: 12, 13
- Folate biosynthesis: 12, 8
- Fatty acid elongation: 12, 4
- Pentose phosphate pathway: 11, 12
- Citrate cycle (TCA cycle): 10, 8
- Terpenoid backbone biosynthesis: 10, 6
- Pantothenate and CoA biosynthesis: 10, 7
- Valine, leucine and isoleucine biosynthesis: 9, 6
- Valine, leucine and isoleucine degradation: 9, 7
- Nicotinate and nicotinamide metabolism: 9, 9
- Fatty acid biosynthesis: 8, 5
- Histidine metabolism: 6, 8
- Pyruvate metabolism: 6, 8
- Peptidoglycan biosynthesis: 6, 7
- Propanoate metabolism: 6, 4
- Amino sugar and nucleotide sugar metabolism: 5, 4
- Ubiquinone and other terpenoid-quinone biosynthesis: 5, 5
- Lysine biosynthesis: 5, 4
- Fructose and mannose metabolism: 4, 5
- Glycerophospholipid metabolism: 4, 2
- One carbon pool by folate: 4, 2
- Vitamin B6 metabolism: 4, 4
- Porphyrin and chlorophyll metabolism: 4, 4
- Carotenoid biosynthesis: 3, 1
- D-Glutamine and D-glutamate metabolism: 3, 3
- Methane metabolism: 3, 4
- Streptomycin biosynthesis: 2, 3
- Thiamine metabolism: 2, 2
- Galactose metabolism: 2, 2
- D-Alanine metabolism: 2, 2
- Inositol phosphate metabolism: 2, 1
- Riboflavin metabolism: 2, 1
- beta-Alanine metabolism: 2, 2
- Glycerolipid metabolism: 2, 4
- Carbon fixation in photosynthetic organisms: 2, 3
- long-chain fatty acid activation: 2, 1
- Fatty Acid Degradation: 2, 4
- Nitrogen metabolism: 2, 2
- superpathway of chorismate metabolism: 1, 1
- Butanoate metabolism: 1, 1
- ophiobolin F biosynthesis: 1, 1
- Glutathione metabolism: 1, 5
- Glyoxylate and dicarboxylate metabolism: 1, 1
- Pentose and glucuronate interconversions: 1, 1
- Ascorbate and aldarate metabolism: 1, 1
- ATP biosynthesis: 1, 7
- sedoheptulose bisphosphate bypass: 1, 1
- superpathway of histidine, purine, and pyrimidine biosynthesis: 1, 2
- aerobic respiration I (cytochrome c): 1, 2
- enterobacterial common antigen biosynthesis: 1, 1
- Carbon fixation pathways in prokaryotes: 1, 2
- acetoin degradation: 1, 1
- aminopropanol phosphate biosynthesis II: 1, 0
- Tropane, piperidine and pyridine alkaloid biosynthesis: 1, 0
- Lysine degradation: 1, 0

Biomass reaction GramNegativeBiomass auto biomass: 0.010648 Dianteisoheptadecanoylphosphatidylglycerol + 0.00309647 FAD + 0.00309647 2-Demethylmenaquinone 8 + 0.241799 L-Isoleucine + 0.50987 Glycine + 0.010648 Diisoheptadecanoylphosphatidylethanolamine + 0.00309647 NADP + 0.427934 L-Alanine + Protein biosynthesis + 0.0761465 L-Cysteine + 0.010648 Diisoheptadecanoylphosphatidylglycerol + 0.00309647 Zn2+ + 0.0250106 core oligosaccharide lipid A + 35.5403 H2O + 0.127801 L-Methionine + 0.154519 L-Phenylalanine + 0.0160207 dGTP + 0.0250106 Peptidoglycan polymer (n subunits) + 0.120677 L-Tyrosine + 0.00309647 CoA + 0.010648 Dianteisoheptadecanoylphosphatidylethanolamine + 0.00309647 Siroheme + 0.135407 GTP + 0.00309647 Cl- + 0.00309647 5-Methyltetrahydrofolate + 0.184355 L-Proline + 0.0908319 UTP + 0.00309647 Tetrahydrofolate + 0.00309647 Cu2+ + 0.352233 L-Valine + 0.010648 Stearoylcardiolipin (B. subtilis) + 0.00309647 10-Formyltetrahydrofolate + 0.375389 L-Leucine + 0.00309647 Spermidine + 0.00309647 Mn2+ + 0.00309647 Mg + 0.200831 L-Aspartate + 0.211073 L-Threonine + 0.285438 L-Lysine + 0.00309647 Putrescine + 0.00309647 Sulfate + 0.010648 Phosphatidylglycerol dioctadecanoyl + 0.010648 Isoheptadecanoylcardiolipin (B. subtilis) + 0.0792636 L-Histidine + 0.0472019 L-Tryptophan + RNA transcription + 0.00309647 TPP + 0.200831 L-Asparagine + 0.0250106 Bactoprenyl diphosphate + 0.179456 L-Serine + 0.219088 L-Glutamine + DNA replication + 0.00309647 Riboflavin + 0.00309647 Ca2+ + 0.0160207 dCTP + 0.00309647 Fe2+ + 0.010648 Anteisoheptadecanoylcardiolipin (B. subtilis) + 0.00309647 GSH + 0.00309647 Pyridoxal phosphate + 0.00309647 NAD + 0.00309647 Calomide + 0.00309647 Menaquinone 8 + 0.0160207 TTP + 0.00309647 Co2+ + 0.00309647 K+ + 0.0160207 dATP + 0.00309647 Ubiquinone-8 + 40.1102 ATP + 0.00309647 fe3 + 0.00309647 ACP + 0.00309647 S-Adenosyl-L-methionine + 0.0841036 CTP + 0.010648 phosphatidylethanolamine dioctadecanoyl + 0.246697 L-Arginine + 0.00309647 Heme + 0.219088 L-Glutamate => 40 ADP + 0.0250106 Peptidoglycan polymer (n-1 subunits) + 0.00309647 Dimethylbenzimidazole + 40 H+ + 0.00309647 Cobinamide + 0.00309647 apo-ACP + Biomass + 0.484601 PPi + 39.9969 Phosphate